Biotin metabolism in Staphylococcus aureus M0450
Subsystem of AGORA2 Staphylococcus aureus M0450, a genome-scale metabolic model of Staphylococcus aureus M0450, version 2.01. It holds 4 reactions and 5 genes.

1. 8-amino-7-oxononanoate synthase, EC 2.3.1.47
   L-alanine + H+ + Pimeloyl-CoA ⇌ 8-Amino-7-oxononanoate + CO2 + CoA  (cytosol)
   MetaNetX MNXR733

2. adenosylmethionine-8-amino-7-oxononanoate transaminase, EC 2.6.1.62
   8-Amino-7-oxononanoate + S-Adenosyl-L-methionine ⇌ S-Adenosyl-4-methylthio-2-oxobutanoate + 7,8-Diaminononanoate  (cytosol)
   Genes: 1157030.3.2339.peg
   MetaNetX MNXR700

3. biotin-carboxyl-carrier-protein:carbon-dioxide ligase (ADP-forming)
   Holocarboxylase (biotin covalent bound to Lys residue of apoC) + ATP + Bicarbonate → ADP + Carboxybiotin-carboxyl-carrier protein + H+ + phosphate  (cytosol)
   Genes: U13_RS11435 and U13_RS11085 and unknown gene and U13_RS11430

4. Biotin synthase, EC 2.8.1.6
   S-Adenosyl-L-methionine + Dethiobiotin + Sulfur → Biotin + 5-Deoxyadenosine + H+ + L-methionine  (cytosol)
   Genes: 1157030.3.2338.peg
   MetaNetX MNXR81823